Riboflavin metabolism in an organism or community that the file does not name
Subsystem of Bradyrhizobium_SEED_model (jplfaria/play), a genome-scale metabolic model of an organism or community that the file does not name. It holds 9 reactions.
The model file names no subsystems; reactions are grouped by the subsystem or pathway that their identifiers have in BiGG, VMH, KEGG or MetaCyc, so a group may be only a fragment of its pathway.

- D-Ribulose5-phosphate → H+ + 3-4-dihydroxy-2-butanone4-phosphate + Formate in the cytosol_0. 3,4-Dihydroxy-2-butanone 4-phosphate synthase (EC 4.1.99.12), no gene assigned.
- 3-4-dihydroxy-2-butanone4-phosphate + 4--1-D-Ribitylamino-5-aminouracil → 6-7-Dimethyl-8--1-D-ribityllumazine + H+ + H2O + Phosphate in the cytosol_0. 6,7-dimethyl-8-ribityllumazine_synthase (EC 2.5.1.78), no gene assigned.
- 6-7-Dimethyl-8--1-D-ribityllumazine → 4--1-D-Ribitylamino-5-aminouracil + Riboflavin in the cytosol_0. Riboflavin_synthase (EC 2.5.1.9), no gene assigned.
- Riboflavin + Phosphate → H2O + FMN in the cytosol_0. Riboflavin-5-phosphate phosphohydrolase (acid optimum) (EC 3.1.3.-, 3.1.3.102, 3.1.3.2), encoded by unknown gene.
- AMP + FMN + 2 H+ → FAD + H2O in the cytosol_0. FAD nucleotidohydrolase (EC 3.6.1.18, 3.6.1.9), encoded by unknown gene.
- GTP + H2O → 2,5-Diamino-6-(5'-phosphoribosylamino)-4-pyrimidineone + H+ + PPi + Formate in the cytosol_0. GTP cyclohydrolase II (EC 3.5.4.25), no gene assigned.
- 2,5-Diamino-6-(5'-phosphoribosylamino)-4-pyrimidineone + H+ + H2O → 5-Amino-6--5-phosphoribosylaminouracil + NH3 in the cytosol_0. 5-amino-6-(5-phosphoribosylamino)uracil_reductase (EC 3.5.4.26), no gene assigned.
- 5-Amino-6--5-phosphoribosylaminouracil + NADPH + H+ → NADP + 5-Amino-6--5-phosphoribitylaminouracil in the cytosol_0. 5-amino-6-(5-phosphoribosylamino)uracil_reductase (EC 1.1.1.193), no gene assigned.
- 5-Amino-6--5-phosphoribitylaminouracil + H2O → H+ + 4--1-D-Ribitylamino-5-aminouracil + Phosphate in the cytosol_0. 5-amino-6-(5-phospho-D-ribitylamino)uracil_phosphatase (EC 3.1.3.-, 3.1.3.104), no gene assigned.